Secondary transporters in an organism or community that the file does not name
Subsystem of SRR9274701.asm1 (Gibbons-Lab/2021_microbiome_course_data), a genome-scale metabolic model of an organism or community that the file does not name. It holds 7 reactions and 4 genes.
The model file names no subsystems; reactions are grouped by the subsystem or pathway that their identifiers have in BiGG, VMH, KEGG or MetaCyc, so a group may be only a fragment of its pathway.

1. CELBt2
   Cellobiose [extracellular space] + H+ [extracellular space] -> Cellobiose [cytosol] + H+ [cytosol]
   Genes: k141_47_32

2. GALt2_3
   Beta D-Galactose [extracellular space] + H+ [extracellular space] -> Beta D-Galactose [cytosol] + H+ [cytosol]
   Genes: k141_47_32

3. GLCAt2
   Alpha D-glucose [extracellular space] + H+ [extracellular space] -> Alpha D-glucose [cytosol] + H+ [cytosol]
   Genes: k141_47_32

4. MALt3r
   H+ [extracellular space] + L-Malate [cytosol] -> H+ [cytosol] + L-Malate [extracellular space]
   Genes: k141_22_120

5. NAt6
   H+ [extracellular space] + Sodium [extracellular space] -> H+ [cytosol] + Sodium [cytosol]
   Genes: k141_8_31

6. D sorbitol transport in via proton symport (SBTt2)
   H+ [extracellular space] + D-Sorbitol [extracellular space] -> H+ [cytosol] + D-Sorbitol [cytosol]
   Genes: k141_47_32
   MetaNetX MNXR104291

7. XANt3
   Uracil [extracellular space] + Xanthine [extracellular space] -> Uracil [cytosol] + Xanthine [cytosol]
   Genes: k141_41_191